bin_141 (David-Lee86/min-com-choc): L-proline biosynthesis I
Organism: an organism or community that the file does not name
4 reactions and 2 genes.

1. L-glutamate 5-semialdehyde dehydratase (spontaneous) (SPONTPRO-RXN)
   H+ + H2O + (S)-1-pyrroline-5-carboxylate <=> L-glutamate-5-semialdehyde  (cytosol)

2. L-Proline:NAD+ 5-oxidoreductase (PYRROLINECARBREDUCT-RXN)
   (S)-1-pyrroline-5-carboxylate + NAD(P)H + 2 H+ => L-proline + NAD(P)+  (cytosol)

3. ATP:L-glutamate 5-phosphotransferase (GLUTKIN-RXN)
   L-glutamate + ATP => γ-L-glutamyl 5-phosphate + ADP  (cytosol)
   Genes: bin_141_contig3_278723_279850_+

4. L-Glutamate-5-semialdehyde:NADP+ 5-oxidoreductase (phosphorylationg) (GLUTSEMIALDEHYDROG-RXN)
   γ-L-glutamyl 5-phosphate + NADPH + H+ => L-glutamate-5-semialdehyde + phosphate + NADP+  (cytosol)
   Genes: bin_141_contig1_102528_103853_-

Genes: bin_141_contig1_102528_103853_-, bin_141_contig3_278723_279850_+